Cardiolipin Biosynthesis CL(12:0/16:0/20:0/22:1(11Z)) (SMP0006462, PW007260)

Organism: Saccharomyces cerevisiae
Category: Metabolic

Summary
The biosynthesis of cardiolipin (CL) begins in the endoplasmic reticulum. Glycerone phosphate interacts with an NADPH resulting in the release of NADP and glycerol 3-phosphate. Glycerol 3-phosphate reacts with glycerol-3-phosphate O-acyltransferase resulting in the release of 1-acyl-sn-glycerol 3-phosphate (lysophosphatidic acid or LysoPA). The resulting compound reacts with an acyl-CoA via lysophosphatidate acyltransferase, resulting in the release of a phosphatidic acid (PA or 1,2-diacyl-sn-glycerol 3-phosphate). Phosphatidic acid is transported to the mitochondrial outer membrane. Once in, it gets transported into the mitochondrial inner membrane. The phosphatidic acid reacts with cytidine triphosphate through a phosphatidate cytidyltransferase resulting in the release of a CDP-diacylglycerol (CDP-DG). The resulting compound reacts with a glycerol 3-phosphate through a CDP-diacylglycerol-glycerol-3-phosphate 3-phosphatidyltransferase resulting in the release of cytidine monophosphate and phosphatidylglycerophosphate (PGP). PGP reacts with phosphatidylglycerophosphatase GEP4 resulting in the release of phosphatidylglycerol (PG). PG reacts with a CDP-DG through a cardiolipin synthase resulting in the release of CL and cytidine monophosphate. Cardiolipin remodelling begins with the removal of an acyl chain to form 1-monolysocardiolipin (1-MLCL) via the lipase Cld1p. This is followed by the enzyme Taz1p transferring an acyl chain from a phospholipid (e.g. phosphatidylcholine) to reform cardiolipin.

Proteins
Glycerol-3-phosphate O-acyltransferase 2 (GPT2, P36148); Glycerol-3-phosphate O-acyltransferase 1 (SCT1, P32784); acyl-CoA:lyso-phospholipid acyltransferase (ALE1, Q08548); Probable 1-acyl-sn-glycerol-3-phosphate acyltransferase (SLC1, P33333); Lipase 4 (TGL4, P36165); Lysophosphatidic acid:oleoyl-CoA acyltransferase 1 (LOA1, Q06508); Lipase 5 (TGL5, Q12043); CDP-diacylglycerol--glycerol-3-phosphate 3-phosphatidyltransferase (PGS1, P25578); Phosphatidate cytidylyltransferase, mitochondrial (TAM41, P53230); Phosphatidylglycerophosphatase GEP4, mitochondrial (GEP4, P38812); Protein UPS1, mitochondrial (UPS1, Q05776); Mitochondrial distribution and morphology protein 34 (MDM34, P53083); Phosphatidate cytidylyltransferase (CDS1, P38221); Mitochondrial distribution and morphology protein 35 (MDM35, O60200); Maintenance of mitochondrial morphology protein 1 (MMM1, P41800); Mitochondrial distribution and morphology protein 10 (MDM10, P18409); Mitochondrial distribution and morphology protein 12 (MDM12, Q92328); Cardiolipin synthase (CMP-forming) (CRD1, Q07560); lipase Cldp1 (CENPK1137D_3078, N1P9W4); transacylase Taz1p (CENPK1137D_1833, N1NWI7)

Metabolites
(2E)-Hexadecenoyl-CoA; 1-MLCL(0:0/12:0/16:0/20:0); 1-palmitoylglycerol 3-phosphate; 2-MLCL(12:0/16:0/20:0/0:0); CDP-DG(12:0/16:0); CDP-DG(16:0/16:0); CL(12:0/16:0/20:0/22:1(11Z)); Coenzyme A; Cytidine monophosphate; Cytidine triphosphate; Glycerol 3-phosphate; Glycerone phosphate; Hydrogen Ion; NADP; NADPH; PA(12:0/16:0); PG(16:0/16:0); PGP(16:0/16:0); Palmityl-CoA; Phosphate; Pyrophosphate; Water

Steps
1. Hydrogen Ion + Glycerone phosphate + NADPH => NADP + Glycerol 3-phosphate
2. (2E)-Hexadecenoyl-CoA + Glycerol 3-phosphate => Coenzyme A + 1-palmitoylglycerol 3-phosphate; catalyst: Glycerol-3-phosphate O-acyltransferase (GPT2, SCT1)
3. Palmityl-CoA + 1-palmitoylglycerol 3-phosphate => Coenzyme A + PA(12:0/16:0); catalyst: oleoyl-CoA: lysophosphatidate acyltransferase (LOA1, ALE1, TGL4, SLC1, TGL5)
4. Transport: PA(12:0/16:0) [Mitochondrial Outer Membrane] => PA(12:0/16:0) [Inner Membrane]; transporter: Ups1/Mdm35p heterodimer (UPS1, MDM35)
5. Transport: PA(12:0/16:0) [Endoplasmic Reticulum] => PA(12:0/16:0) [Mitochondrial Outer Membrane]; transporter: ERMES COMPLEX (MMM1, MDM12, MDM10, MDM34)
6. PA(12:0/16:0) + Cytidine triphosphate + Hydrogen Ion => CDP-DG(12:0/16:0) + Pyrophosphate; catalyst: Phosphatidate cytidylyltransferase (CDS1, TAM41); EC 2.7.7.41
7. CDP-DG(12:0/16:0) + Glycerol 3-phosphate => Cytidine monophosphate + PGP(16:0/16:0) + Hydrogen Ion; catalyst: CDP-diacylglycerol--glycerol-3-phosphate 3-phosphatidyltransferase (PGS1); EC 2.7.8.5
8. Water + PGP(16:0/16:0) => PG(16:0/16:0) + Phosphate; catalyst: Phosphatidylglycerophosphatase GEP4, mitochondrial (GEP4); EC 3.1.3.27
9. PG(16:0/16:0) + CDP-DG(16:0/16:0) => Cytidine monophosphate + Hydrogen Ion + CL(12:0/16:0/20:0/22:1(11Z)); catalyst: Cardiolipin synthase (CMP-forming) (CRD1); EC 2.7.8.41
10. CL(12:0/16:0/20:0/22:1(11Z)) => CL(12:0/16:0/20:0/22:1(11Z)) (the change is not specified)
11. CL(12:0/16:0/20:0/22:1(11Z)) => 1-MLCL(0:0/12:0/16:0/20:0); catalyst: lipase Cldp1 (CENPK1137D_3078)
12. 1-MLCL(0:0/12:0/16:0/20:0) => 2-MLCL(12:0/16:0/20:0/0:0)
13. 2-MLCL(12:0/16:0/20:0/0:0) => 2-MLCL(12:0/16:0/20:0/0:0) (the change is not specified)
14. 2-MLCL(12:0/16:0/20:0/0:0) => CL(12:0/16:0/20:0/22:1(11Z)); catalyst: transacylase Taz1p (CENPK1137D_1833)